Arginine and proline metabolism in Enterococcus faecalis CH570
Subsystem of AGORA2 Enterococcus faecalis CH570, a genome-scale metabolic model of Enterococcus faecalis CH570, version 2.01. It holds 14 reactions and 18 genes.

reaction | equation | compartment | EC | gene rule | PMID
5-deoxyadenosine nuclosidase | 5-Deoxyadenosine + H2O => 5-deoxyribose + Adenine | cytosol | - | - | -
Adenosylmethionine Decarboxylase | S-Adenosyl-L-methionine + H+ => S-Adenosylmethioninamine + CO2 | cytosol | 4.1.1.50 | - | -
Agmantine deiminase | agmatinium(2+) + H2O => N-Carbamoylputrescine + Ammonium | cytosol | 3.5.3.12 | UM5_RS07980 | -
Arginine deiminase | L-arginine + H2O => L-citrulline + Ammonium | cytosol | 3.5.3.6 | UM5_RS05000 | -
Carbamate kinase | ATP + CO2 + Ammonium <=> ADP + Carbamoyl phosphate + 2 H+ | cytosol | 2.7.2.2 | UM5_RS07985 or UM5_RS16210 or UM5_RS05010 or UM5_RS06395 | -
L-Erythro-4-Hydroxyglutamate:2-Oxoglutarate Aminotransferase | 2-Oxoglutarate + erythro-4-hydroxy-L-glutamate(1-) => 4-hydroxy-2-oxoglutarate(2-) + L-glutamate | cytosol | 2.6.1.1 | UM5_RS05065 or UM5_RS08695 or UM5_RS15425 | -
2-dehydro-3-deoxy-phosphogluconate aldolase | 4-hydroxy-2-oxoglutarate(2-) <=> glyoxylate + Pyruvate | cytosol | 4.1.2.14 | (UM5_RS15165 or UM5_RS06570 or UM5_RS19460) and (UM5_RS19460 or UM5_RS06570 or UM5_RS15165) | -
glutamate 5-kinase | ATP + L-glutamate => ADP + L-Glutamate 5-phosphate | cytosol | 2.7.2.11 | 1158656.3.155.peg | -
Glutamate-5-semialdehyde dehydrogenase, reversible | L-Glutamate 5-phosphate + H+ + NADPH <=> L-Glutamate 5-semialdehyde + NADP+ + phosphate | cytosol | 1.2.1.41 | 1158656.3.154.peg | -
ornithine transacetylase | N(2)-acetyl-L-ornithine + L-glutamate <=> N-acetyl-L-glutamate(2-) + Ornithine | cytosol | 2.3.1.35 | 1158656.3.2384_17.peg | -
ornithine transaminase | 2-Oxoglutarate + Ornithine => L-Glutamate 5-semialdehyde + L-glutamate | cytosol | 2.6.1.13 | - | -
methylthioadenosine nucleosidase | 5-Methylthioadenosine + H2O => 5-Methylthio-D-ribose + Adenine | cytosol | 3.2.2.16 | UM5_RS17030 and UM5_RS17030 | -
L-ProlineNADP+ 5-oxidoreductase | NADP+ + L-proline <=> 1-Pyrroline-5-carboxylate + 2 H+ + NADPH | cytosol | 1.5.1.2 | UM5_RS09035 or UM5_RS15655 | -
L-ProlineNAD+ 5-Oxidoreductase | NAD+ + L-proline => 1-Pyrroline-5-carboxylate + 2 H+ + NADH | cytosol | 1.5.1.2, 1.5.99.8 | UM5_RS15655 or UM5_RS09035 | -